Porphyrin and chlorophyll metabolism in Limosilactobacillus reuteri
Subsystem of Lactobacillus reuteri strain 114q (Tjmoutinho/Lactobacillus), a genome-scale metabolic model of Limosilactobacillus reuteri. It holds 15 reactions and 3 genes.
The model file names no subsystems; reactions are grouped by the subsystem or pathway that their identifiers have in BiGG, VMH, KEGG or MetaCyc, so a group may be only a fragment of its pathway.

reaction | equation | compartment | EC | gene rule | PMID
L-Glutamate:tRNA(Glu) ligase (AMP-forming) | ATP + L-Glutamate + tRNA-Glu => PPi + AMP + H+ + L-Glutamyl-tRNA-Glu | cytosol | 6.1.1.17, 6.1.1.24 | 1598_._327_._peg_._1391 | -
protoheme ferro-lyase (protoporphyrin-forming) | Protoporphyrin + Fe2+ <=> Heme + 2 H+ | cytosol | 4.99.1.1 | 1598_._327_._peg_._769 | -
Nicotinate-nucleotide:dimethylbenzimidazole phospho-D-ribosyltransferase | Nicotinate ribonucleotide + Dimethylbenzimidazole => H+ + Niacin + alpha-Ribazole 5'-phosphate | cytosol | 2.4.2.21 | - | -
alpha-ribazole 5-phosphate phosphatase | H2O + alpha-Ribazole 5'-phosphate => Phosphate + alpha-Ribazole | cytosol | 3.1.3.73 | - | -
Adenosylcobalamin 5'-phosphate synthase | alpha-Ribazole + Adenosylcobinamide-GDP => H+ + GMP + Calomide | cytosol | 2.7.8.26 | - | -
ATP:cobinamide Cobeta-adenosyltransferase | ATP + H+ + Cobinamide => Triphosphate + Adenosyl cobinamide | cytosol | 2.5.1.17 | - | -
Adenosyl cobinamide kinase | ATP + Adenosyl cobinamide <=> ADP + H+ + Adenosyl cobinamide phosphate | cytosol | 2.7.1.156 | 1598_._327_._peg_._2299 | -
rxn04413 | GTP + Adenosyl cobinamide <=> GDP + H+ + Adenosyl cobinamide phosphate | cytosol | 2.7.1.156 | 1598_._327_._peg_._2299 | -
Adenosyl cobinamide phosphate guanyltransferase | GTP + Adenosyl cobinamide phosphate => PPi + H+ + Adenosylcobinamide-GDP | cytosol | 2.7.7.62 | - | -
Protoporphyrinogen-IX:oxygen oxidoreductase | 6 H2O + 2 Protoporphyrin => 3 O2 + 2 ProtoporphyrinogenIX | cytosol | 1.3.3.4 | - | -
Coproporphyrinogen:oxygen oxidoreductase(decarboxylating) | 2 H2O + 2 CO2 + ProtoporphyrinogenIX => O2 + 2 H+ + CoproporphyrinogenIII | cytosol | 1.3.3.3 | - | -
Uroporphyrinogen-III carboxy-lyase | 4 CO2 + CoproporphyrinogenIII => 4 H+ + UroporphyrinogenIII | cytosol | 4.1.1.37 | - | -
S-Adenosyl-L-methionine:uroporphyrin-III C-methyltransferase | 2 S-Adenosyl-L-methionine + UroporphyrinogenIII => 2 S-Adenosyl-homocysteine + H+ + Precorrin 2 | cytosol | 2.1.1.107 | - | -
S-Adenosyl-L-methionine:uroporphyrin-III C-methyltransferase | NAD + Precorrin 2 => NADH + 2 H+ + Sirohydrochlorin | cytosol | 1.3.1.76 | - | -
S-Adenosyl-L-methionine:uroporphyrin-III C-methyltransferase | Sirohydrochlorin + Fe2+ => 2 H+ + Siroheme | cytosol | 4.99.1.4 | - | -